Pyruvate metabolism in Parabacteroides sp. D13
Subsystem of Parabacteroides sp. D13 (cgj-tang/MAMBO_MCMC_run), a genome-scale metabolic model of Parabacteroides sp. D13. It holds 9 reactions and 19 genes.
The model file names no subsystems; reactions are grouped by the subsystem or pathway that their identifiers have in BiGG, VMH, KEGG or MetaCyc, so a group may be only a fragment of its pathway.

1. acetate kinase (ACKr), EC 2.7.2.1
   acetate + ATP <-> Acetyl phosphate + ADP  (cytosol)
   Genes: 0000000.0.peg.187 [g50]

2. phosphotransacetylase (PTAr), EC 2.3.1.8
   Acetyl-CoA + phosphate <-> Acetyl phosphate + CoA  (cytosol)
   Genes: 0000000.0.peg.186 [g627]

3. acetyl-CoA synthetase (ACS), EC 6.2.1.1
   acetate + ATP + CoA -> Acetyl-CoA + AMP + Diphosphate  (cytosol)
   Genes: 563193.3.peg.3260 [g8]

4. Acetyl-CoA:carbon-dioxide ligase (ADP-forming) (ACCOACL), EC 6.4.1.2
   Acetyl-CoA + Carboxybiotin-carboxyl-carrier protein -> Holocarboxylase (biotin covalent bound to Lys residue of apoC) + Malonyl-CoA  (cytosol)
   Genes: 0000000.0.peg.1414 [g35] or 0000000.0.peg.252 [g36] or 0000000.0.peg.4057 [g37]

5. Pyruvate-flavodoxin oxidoreductase (EC 1.2.7.-) (POR4), EC 1.2.7.1
   Acetyl-CoA + CO2 + Reduced ferredoxin <-> CoA + Oxidized ferredoxin + H+ + pyruvate  (cytosol)
   Genes: 0000000.0.peg.1112 [g603]

6. D-lactate dehydrogenase (LDH_D), EC 1.1.1.28
   (R)-lactate + NAD+ <-> H+ + NADH + pyruvate  (cytosol)
   Genes: 0000000.0.peg.1790 [g275]

7. pyruvate formate lyase (PFL), EC 2.3.1.54
   CoA + pyruvate -> Acetyl-CoA + Formate  (cytosol)
   Genes: (0000000.0.peg.1499 [g528] and 0000000.0.peg.1500 [g563]) or (0000000.0.peg.209 [g529] and 0000000.0.peg.210 [g564]) or (0000000.0.peg.3311 [g565] and 0000000.0.peg.3312 [g530]) or (0000000.0.peg.3334 [g531] and 0000000.0.peg.3335 [g566])

8. D-Lactate dehydrogenase irreversible (D_LACD), EC 1.1.2.4, 1.1.2.5
   2 Ferricytochrome c + (R)-lactate -> 2 Ferrocytochrome C + 2 H+ + pyruvate  (cytosol)
   Genes: 0000000.0.peg.1790 [g275]

9. oxaloacetate decarboxylase (OAADC), EC 1.1.1.38, 1.1.1.40, 4.1.1.3
   H+ + Oxaloacetate -> CO2 + pyruvate  (cytosol)
   Genes: 0000000.0.peg.1220 [g524] or (0000000.0.peg.3651 [g525] and 0000000.0.peg.3653 [g526])